Phenylalanine, tyrosine and tryptophan biosynthesis - Escherichia coli APEC O78 (APEC)
KEGG pathway ecoa00400
Organism: Escherichia coli APEC O78 (APEC) (Prokaryotes > Bacteria > Enterobacteria > Escherichia)
Derived from the reference map by orthology, which does not show that the pathway is active here.
Class: Metabolism > Amino acid metabolism

## Shikimate pathway, phosphoenolpyruvate + erythrose-4P => chorismate (module M00022, complete in this genome)
Step 1: Phosphoenolpyruvate + D-Erythrose 4-phosphate => 2-Dehydro-3-deoxy-D-arabino-heptonate 7-phosphate. Phosphoenolpyruvate + D-Erythrose 4-phosphate + H2O <=> 2-Dehydro-3-deoxy-D-arabino-heptonate 7-phosphate + Orthophosphate (R01826, EC 2.5.1.54). Catalysed by 3-deoxy-7-phosphoheptulonate synthase: APECO78_07265, APECO78_12345, APECO78_16725.
Step 2: 2-Dehydro-3-deoxy-D-arabino-heptonate 7-phosphate => 3-Dehydroquinate. 2-Dehydro-3-deoxy-D-arabino-heptonate 7-phosphate <=> 3-Dehydroquinate + Orthophosphate (R03083, EC 4.2.3.4). Catalysed by 3-dehydroquinate synthase: APECO78_20735.
Step 3: 3-Dehydroquinate <=> 3-Dehydroshikimate. 3-Dehydroquinate <=> 3-Dehydroshikimate + H2O (R03084, EC 4.2.1.10). Catalysed by 3-dehydroquinate dehydratase I: aroD (APECO78_12285).
Step 4: 3-Dehydroshikimate <=> Shikimate. Shikimate + NADP+ <=> 3-Dehydroshikimate + NADPH + H+ (R02413, EC 1.1.1.25, 1.1.1.282). Catalysed by shikimate dehydrogenase: APECO78_20195; quinate/shikimate dehydrogenase: APECO78_12280.
Step 5: Shikimate => Shikimate 3-phosphate. ATP + Shikimate <=> ADP + Shikimate 3-phosphate (R02412, EC 2.7.1.71). Catalysed by shikimate kinase: APECO78_05445, aroK (APECO78_20740).
Step 6: Shikimate 3-phosphate <=> 5-O-(1-Carboxyvinyl)-3-phosphoshikimate. Phosphoenolpyruvate + Shikimate 3-phosphate <=> Orthophosphate + 5-O-(1-Carboxyvinyl)-3-phosphoshikimate (R03460, EC 2.5.1.19). Catalysed by 3-phosphoshikimate 1-carboxyvinyltransferase: APECO78_08520.
Step 7: 5-O-(1-Carboxyvinyl)-3-phosphoshikimate => Chorismate. 5-O-(1-Carboxyvinyl)-3-phosphoshikimate <=> Chorismate + Orthophosphate (R01714, EC 4.2.3.5). Catalysed by chorismate synthase: APECO78_15465.

## Tryptophan biosynthesis, chorismate => tryptophan (module M00023, complete in this genome)
Step 1: Chorismate => Anthranilate. Chorismate + Ammonia <=> Anthranilate + Pyruvate + H2O (R00985, EC 4.1.3.27). Catalysed by anthranilate synthase component I: APECO78_10185; anthranilate synthase/phosphoribosyltransferase: APECO78_10180. Alternatively: Chorismate + L-Glutamine <=> Anthranilate + Pyruvate + L-Glutamate (R00986, EC 4.1.3.27). Catalysed by anthranilate synthase component I: APECO78_10185; anthranilate synthase/phosphoribosyltransferase: APECO78_10180.
Step 2: Anthranilate <=> N-(5-Phospho-D-ribosyl)anthranilate. N-(5-Phospho-D-ribosyl)anthranilate + Diphosphate <=> Anthranilate + 5-Phospho-alpha-D-ribose 1-diphosphate (R01073, EC 2.4.2.18). Catalysed by anthranilate synthase/phosphoribosyltransferase: APECO78_10180.
Step 3: N-(5-Phospho-D-ribosyl)anthranilate <=> 1-(2-Carboxyphenylamino)-1-deoxy-D-ribulose 5-phosphate (R03509, EC 5.3.1.24). Catalysed by indole-3-glycerol phosphate synthase / phosphoribosylanthranilate isomerase: APECO78_10175.
Step 4: 1-(2-Carboxyphenylamino)-1-deoxy-D-ribulose 5-phosphate <=> Indoleglycerol phosphate. 1-(2-Carboxyphenylamino)-1-deoxy-D-ribulose 5-phosphate <=> Indoleglycerol phosphate + CO2 + H2O (R03508, EC 4.1.1.48). Catalysed by indole-3-glycerol phosphate synthase / phosphoribosylanthranilate isomerase: APECO78_10175.
Step 5: Indoleglycerol phosphate <=> L-Tryptophan. L-Serine + Indoleglycerol phosphate <=> L-Tryptophan + D-Glyceraldehyde 3-phosphate + H2O (R02722, EC 4.2.1.20). Catalysed by tryptophan synthase alpha chain: trpA (APECO78_10165); tryptophan synthase beta chain: APECO78_10170.

## Phenylalanine biosynthesis, chorismate => phenylpyruvate => phenylalanine (module M00024, complete in this genome)
Step 1: Chorismate <=> Prephenate (R01715, EC 5.4.99.5). Catalysed by chorismate mutase / prephenate dehydratase: APECO78_16715; chorismate mutase / prephenate dehydrogenase: APECO78_16720.
Step 2: Prephenate => Phenylpyruvate. Prephenate <=> Phenylpyruvate + H2O + CO2 (R01373, EC 4.2.1.51). Catalysed by chorismate mutase / prephenate dehydratase: APECO78_16715.
Step 3: Phenylpyruvate <=> L-Phenylalanine. L-Phenylalanine + 2-Oxoglutarate <=> Phenylpyruvate + L-Glutamate (R00694, EC 2.6.1.1, 2.6.1.57, 2.6.1.9). Catalysed by aspartate aminotransferase: APECO78_08625; histidinol-phosphate aminotransferase: APECO78_13840; aromatic-amino-acid transaminase: APECO78_01180.

## Tyrosine biosynthesis, chorismate => HPP => tyrosine (module M00025, complete in this genome)
Step 1: Chorismate <=> Prephenate. Reaction R01715 (APECO78_16715, APECO78_16720), as in step 1 of module M00024.
Step 2: Prephenate <=> 3-(4-Hydroxyphenyl)pyruvate. Prephenate + NAD+ <=> 3-(4-Hydroxyphenyl)pyruvate + CO2 + NADH + H+ (R01728, EC 1.3.1.12). Catalysed by chorismate mutase / prephenate dehydrogenase: APECO78_16720.
Step 3: 3-(4-Hydroxyphenyl)pyruvate <=> L-Tyrosine. L-Tyrosine + 2-Oxoglutarate <=> 3-(4-Hydroxyphenyl)pyruvate + L-Glutamate (R00734, EC 2.6.1.1, 2.6.1.57, 2.6.1.9). Catalysed by aspartate aminotransferase: APECO78_08625; histidinol-phosphate aminotransferase: APECO78_13840; aromatic-amino-acid transaminase: APECO78_01180.

## Further reactions
- Prephenate => L-Arogenate. Oxaloacetate + L-Arogenate <=> L-Aspartate + Prephenate (R01731, EC 2.6.1.57). Catalysed by aromatic-amino-acid transaminase: APECO78_01180.
- L-Arogenate => L-Phenylalanine. L-Arogenate <=> L-Phenylalanine + H2O + CO2 (R00691, EC 4.2.1.51). Catalysed by chorismate mutase / prephenate dehydratase: APECO78_16715.
- Shikimate <=> 3-Dehydroshikimate. Shikimate + NAD+ <=> 3-Dehydroshikimate + NADH + H+ (R06847, EC 1.1.1.282). Catalysed by quinate/shikimate dehydrogenase: APECO78_12280.
- Indoleglycerol phosphate <=> Indole. Indoleglycerol phosphate <=> Indole + D-Glyceraldehyde 3-phosphate (R02340, EC 4.2.1.20). Catalysed by tryptophan synthase alpha chain: trpA; tryptophan synthase beta chain: APECO78_10170.
- Indole => L-Tryptophan. L-Serine + Indole <=> L-Tryptophan + H2O (R00674, EC 4.2.1.20). Catalysed by tryptophan synthase alpha chain: trpA; tryptophan synthase beta chain: APECO78_10170.
- Quinate <=> 3-Dehydroquinate. Quinate + NAD+ <=> 3-Dehydroquinate + NADH + H+ (R01872, EC 1.1.1.282). Catalysed by quinate/shikimate dehydrogenase: APECO78_12280.
- Quinate <=> 3-Dehydroquinate. Quinate + NADP+ <=> 3-Dehydroquinate + NADPH + H+ (R06846, EC 1.1.1.282). Catalysed by quinate/shikimate dehydrogenase: APECO78_12280.

## Compounds on the reference map, across all species
Phosphoenolpyruvate; L-Tryptophan; L-Phenylalanine; L-Tyrosine; Anthranilate; 5-Phospho-alpha-D-ribose 1-diphosphate; Phenylpyruvate; 3,4-Dihydroxybenzoate; Chorismate; Prephenate; D-Erythrose 4-phosphate; Quinate; D-Fructose 1,6-bisphosphate; L-Aspartate 4-semialdehyde; Indole; Shikimate; 3-Hydroxybenzoate; L-Arogenate; 3-Dehydroquinate; D-Fructose 1-phosphate; 3-(4-Hydroxyphenyl)pyruvate; 5-O-(1-Carboxyvinyl)-3-phosphoshikimate; 1-(2-Carboxyphenylamino)-1-deoxy-D-ribulose 5-phosphate; 3-Dehydroshikimate; Shikimate 3-phosphate; Indoleglycerol phosphate; N-(5-Phospho-D-ribosyl)anthranilate; 2-Dehydro-3-deoxy-D-arabino-heptonate 7-phosphate; 6-Deoxy-5-ketofructose 1-phosphate; 2-Amino-3,7-dideoxy-D-threo-hept-6-ulosonic acid; L-Homophenylalanine; 2-Oxo-4-phenylbutyric acid; 2-Benzylmalic acid; 3-Benzylmalic acid; (4R,5R)-4,5-Dihydroxycyclohexa-1(6),2-diene-1-carboxylate

## Modules complete in this genome
- Shikimate pathway, phosphoenolpyruvate + erythrose-4P => chorismate (M00022)
- Tryptophan biosynthesis, chorismate => tryptophan (M00023)
- Phenylalanine biosynthesis, chorismate => phenylpyruvate => phenylalanine (M00024)
- Tyrosine biosynthesis, chorismate => HPP => tyrosine (M00025)

## Related pathways
- Glycolysis / Gluconeogenesis; Pentose phosphate pathway; Ubiquinone and other terpenoid-quinone biosynthesis; Tyrosine metabolism; Phenylalanine metabolism; Benzoate degradation; Tryptophan metabolism; Carbon fixation by Calvin cycle; Folate biosynthesis; Biosynthesis of siderophore group nonribosomal peptides
